One subsystem of Lactobacillus plantarum strain FlyG3.1.8 (Tjmoutinho/Lactobacillus), a genome-scale metabolic model of Lactiplantibacillus plantarum: 46 reactions and 44 genes.
The model file names no subsystems; reactions are grouped by the subsystem or pathway that their identifiers have in BiGG, VMH, KEGG or MetaCyc, so a group may be only a fragment of its pathway.

1. ATP phosphohydrolase (protein-secreting), EC 3.6.1.15, 3.6.1.3, 3.6.1.5
   H2O + ATP → ADP + Phosphate + H+  (cytosol)
   Genes: 1590_._617_._peg_._1130 or 1590_._617_._peg_._2814

2. ATP:adenylylsulfate 3'-phosphotransferase, EC 2.7.1.25
   ATP + APS ⇌ ADP + 3-phosphoadenylylsulfate + H+  (cytosol)
   Genes: 1590_._617_._peg_._620

3. guanosine-3',5'-bis(diphosphate) 3'-diphosphohydrolase, EC 3.1.7.2
   H2O + Guanosine 3',5'-bis(diphosphate) → PPi + GDP  (cytosol)
   Genes: 1590_._617_._peg_._65

4. ATP:AMP phosphotransferase, EC 2.7.4.3
   ATP + AMP + H+ ⇌ 2 ADP  (cytosol)
   Genes: 1590_._617_._peg_._1045

5. 2'-Deoxyguanosine 5'-triphosphate:oxydized-thioredoxin 2'-oxidoreductase, EC 1.17.4.2
   GTP + trdrd → H2O + dGTP + trdox  (cytosol)
   Genes: 1590_._617_._peg_._2117

6. ATP:dGDP phosphotransferase, EC 2.7.4.6
   ATP + dGDP ⇌ ADP + dGTP  (cytosol)
   Genes: 1590_._617_._peg_._1396

7. ATP:deoxyguanosine 5'-phosphotransferase, EC 2.7.1.113
   ATP + Deoxyguanosine ⇌ ADP + H+ + dGMP  (cytosol)
   Genes: ((1590_._617_._peg_._2909 or 1590_._617_._peg_._585) and (1590_._617_._peg_._2909 or 1590_._617_._peg_._585)) or (1590_._617_._peg_._2909 or 1590_._617_._peg_._585)

8. ATP:(d)GMP phosphotransferase, EC 2.7.4.12, 2.7.4.8
   ATP + H+ + dGMP ⇌ ADP + dGDP  (cytosol)
   Genes: 1590_._617_._peg_._421 or 1590_._617_._peg_._421

9. Adenosine ribohydrolase, EC 3.2.2.1, 3.2.2.7, 3.2.2.8
   H2O + Adenosine ⇌ D-Ribose + Adenine  (cytosol)
   Genes: 1590_._617_._peg_._1825 or 1590_._617_._peg_._1826

10. Xanthosine ribohydrolase, EC 3.2.2.1, 3.2.2.8
   H2O + Xanthosine ⇌ D-Ribose + XAN  (cytosol)
   Genes: 1590_._617_._peg_._1825 or 1590_._617_._peg_._1826

11. Inosine ribohydrolase, EC 3.2.2.1, 3.2.2.2, 3.2.2.8
   H2O + Inosine ⇌ D-Ribose + HYXN  (cytosol)
   Genes: 1590_._617_._peg_._1825 or 1590_._617_._peg_._1826

12. Guanosine ribohydrolase, EC 3.2.2.1, 3.2.2.8
   H2O + Guanosine ⇌ D-Ribose + Guanine  (cytosol)
   Genes: 1590_._617_._peg_._1825 or 1590_._617_._peg_._1826

13. GMP:diphosphate 5-phospho-alpha-D-ribosyltransferase, EC 2.4.2.22, 2.4.2.7, 2.4.2.8
   PRPP + Guanine → PPi + H+ + GMP  (cytosol)
   Genes: 1590_._617_._peg_._1763

14. inosine-5'-phosphate:NADP+ oxidoreductase (aminating), EC 1.6.6.8, 1.7.1.7
   NADPH + 2 H+ + GMP → NADP + NH3 + IMP  (cytosol)
   Genes: 1590_._617_._peg_._3300

15. IMP:L-aspartate ligase (GDP-forming), EC 6.3.4.4
   GTP + L-Aspartate + IMP → Phosphate + GDP + 2 H+ + Adenylosuccinate  (cytosol)
   Genes: 1590_._617_._peg_._3299

16. N6-(1,2-dicarboxyethyl)AMP AMP-lyase (fumarate-forming), EC 4.3.2.2
   Adenylosuccinate ⇌ AMP + Fumarate  (cytosol)
   Genes: 1590_._617_._peg_._3298 or 1590_._617_._peg_._3298

17. 1-(5'-Phosphoribosyl)-5-amino-4-(N-succinocarboxamide)-imidazole AMP-lyase, EC 4.3.2.2
   SAICAR ⇌ H+ + Fumarate + AICAR  (cytosol)
   Genes: 1590_._617_._peg_._3298 or 1590_._617_._peg_._3298

18. 10-Formyltetrahydrofolate:5'-phosphoribosyl-5-amino-4-imidazolecarboxamide formyltransferase, EC 2.1.2.3
   10-Formyltetrahydrofolate + AICAR ⇌ Tetrahydrofolate + FAICAR  (cytosol)
   Genes: 1590_._617_._peg_._2992 and 1590_._617_._peg_._2992

19. 10-Formyltetrahydrofolate:5'-phosphoribosylglycinamide formyltransferase, EC 2.1.2.2
   10-Formyltetrahydrofolate + GAR ⇌ H+ + Tetrahydrofolate + N-Formyl-GAR  (cytosol)
   Genes: (1590_._617_._peg_._2993 or 1590_._617_._peg_._2994) or (1590_._617_._peg_._2993 or 1590_._617_._peg_._2994)

20. 5'-Phosphoribosylformylglycinamide:L-glutamine amido-ligase (ADP-forming), EC 6.3.5.3
   H2O + ATP + L-Glutamine + N-Formyl-GAR → ADP + Phosphate + L-Glutamate + H+ + 5'-Phosphoribosylformylglycinamidine  (cytosol)
   Genes: 1590_._617_._peg_._2999 and 1590_._617_._peg_._3000 and 1590_._617_._peg_._3001

21. 2-(Formamido)-N1-(5-phosphoribosyl)acetamidine cyclo-ligase (ADP-forming), EC 6.3.3.1
   ATP + 5'-Phosphoribosylformylglycinamidine ⇌ ADP + Phosphate + H+ + AIR  (cytosol)
   Genes: (1590_._617_._peg_._2995 or 1590_._617_._peg_._2996) or (1590_._617_._peg_._2995 or 1590_._617_._peg_._2996)

22. IMP 1,2-hydrolase (decyclizing), EC 2.1.2.3, 3.5.4.10
   H2O + IMP ⇌ FAICAR  (cytosol)
   Genes: 1590_._617_._peg_._2992 and 1590_._617_._peg_._2992

23. IMP:NAD+ oxidoreductase, EC 1.1.1.205
   H2O + NAD + IMP ⇌ NADH + H+ + XMP  (cytosol)
   Genes: 1590_._617_._peg_._3234

24. ATP:GMP phosphotransferase, EC 2.7.4.8
   ATP + H+ + GMP ⇌ ADP + GDP  (cytosol)
   Genes: 1590_._617_._peg_._421 or 1590_._617_._peg_._421

25. IMP:diphosphate phospho-D-ribosyltransferase, EC 2.4.2.8
   PRPP + HYXN → PPi + H+ + IMP  (cytosol)
   Genes: 1590_._617_._peg_._1763

26. XMP:pyrophosphate phosphoribosyltransferase, EC 2.4.2.22, 2.4.2.8
   PRPP + XAN → PPi + H+ + XMP  (cytosol)
   Genes: 1590_._617_._peg_._1763 or 1590_._617_._peg_._2493

27. Adenine aminohydrolase, EC 3.5.4.2
   H2O + H+ + Adenine → NH3 + HYXN  (cytosol)
   Genes: 1590_._617_._peg_._1902

28. AMP:diphosphate phospho-D-ribosyltransferase, EC 2.4.2.7, 2.4.2.8
   PRPP + Adenine → PPi + AMP + H+  (cytosol)
   Genes: 1590_._617_._peg_._1806 or 1590_._617_._peg_._841

29. 5-phosphoribosylamine:diphosphate phospho-alpha-D-ribosyltransferase (glutamate-amidating), EC 2.4.2.14
   H2O + L-Glutamine + PRPP → PPi + L-Glutamate + H+ + 5-Phosphoribosylamine  (cytosol)
   Genes: (1590_._617_._peg_._2997 or 1590_._617_._peg_._2998) or 1590_._617_._peg_._384

30. 5-Phospho-D-ribosylamine:glycine ligase (ADP-forming), EC 6.3.4.13
   ATP + Glycine + 5-Phosphoribosylamine → ADP + Phosphate + H+ + GAR  (cytosol)
   Genes: 1590_._617_._peg_._2991

31. ATP:GDP phosphotransferase, EC 2.7.4.6
   ATP + GDP ⇌ ADP + GTP  (cytosol)
   Genes: 1590_._617_._peg_._1396

32. 1-(5-Phosphoribosyl)-5-amino-4-carboxyimidazole:L-aspartate ligase (ADP-forming), EC 6.3.2.6
   ATP + L-Aspartate + 5'-Phosphoribosyl-4-carboxy-5-aminoimidazole → ADP + Phosphate + H+ + SAICAR  (cytosol)
   Genes: 1590_._617_._peg_._3002 or (1590_._617_._peg_._2995 or 1590_._617_._peg_._2996)

33. ATP:IDP phosphotransferase, EC 2.7.4.6
   ATP + IDP ⇌ ADP + ITP  (cytosol)
   Genes: 1590_._617_._peg_._1396

34. ADPribose ribophosphohydrolase, EC 3.6.1.-, 3.6.1.13, 3.6.1.21
   H2O + ADPribose → AMP + 2 H+ + ribose-5-phosphate  (cytosol)
   Genes: 1590_._617_._peg_._1191

35. ATP:deoxyadenosine 5'-phosphotransferase, EC 2.7.1.76
   ATP + Deoxyadenosine ⇌ ADP + H+ + dAMP  (cytosol)
   Genes: (1590_._617_._peg_._2909 or 1590_._617_._peg_._585) and (1590_._617_._peg_._2909 or 1590_._617_._peg_._585)

36. ATP:dAMP phosphotransferase, EC 2.7.4.11, 2.7.4.3
   ATP + H+ + dAMP ⇌ ADP + dADP  (cytosol)
   Genes: 1590_._617_._peg_._1045

37. ATP:dADP phosphotransferase, EC 2.7.4.6
   ATP + dADP ⇌ ADP + dATP  (cytosol)
   Genes: 1590_._617_._peg_._1396

38. 2'-Deoxyadenosine 5'-diphosphate:oxidized-thioredoxin 2'-oxidoreductase, EC 1.17.4.1
   ADP + trdrd → H2O + dADP + trdox  (cytosol)
   Genes: (1590_._617_._peg_._2667 or 1590_._617_._peg_._2668) and 1590_._617_._peg_._2669 and 1590_._617_._peg_._2953

39. ATP:GTP 3'-diphosphotransferase, EC 2.7.6.5
   ATP + GTP ⇌ AMP + 2 H+ + Guanosine 5'-triphosphate,3'-diphosphate  (cytosol)
   Genes: 1590_._617_._peg_._65 or (1590_._617_._peg_._1225 or 1590_._617_._peg_._1358)

40. 2',3'-Cyclic AMP 3'-nucleotidohydrolase, EC 3.1.4.16
   H2O + 2',3'-Cyclic AMP → H+ + 3'-AMP  (cytosol)
   Genes: 1590_._617_._peg_._893

41. 2',3'-Cyclic GMP 3'-nucleotidohydrolase, EC 3.1.4.16
   H2O + 2',3'-Cyclic GMP → H+ + Gp  (cytosol)
   Genes: 1590_._617_._peg_._893

42. ATP:adenosine 5'-phosphotransferase, EC 2.7.1.20, 2.7.1.74
   ATP + Adenosine ⇌ ADP + AMP + H+  (cytosol)
   Genes: 1590_._617_._peg_._518

43. 2'-Deoxyguanosine 5'-diphosphate:oxidized-thioredoxin 2'-oxidoreductase, EC 1.17.4.1
   GDP + trdrd → H2O + dGDP + trdox  (cytosol)
   Genes: (1590_._617_._peg_._2667 or 1590_._617_._peg_._2668) and 1590_._617_._peg_._2669 and 1590_._617_._peg_._2953

44. 5-Hydroxyisourate amidohydrolase, EC 3.5.2.17
   H2O + 5-Hydroxyisourate → H+ + 5-Hydroxy-2-oxo-4-ureido-2,5-dihydro-1H-imidazole-5-carboxylate  (cytosol)
   Genes: 1590_._617_._peg_._2979

45. rxn04457
   5-Hydroxy-2-oxo-4-ureido-2,5-dihydro-1H-imidazole-5-carboxylate → CO2 + (R)-Allantoin  (cytosol)

46. 2'-Deoxyadenosine 5'-triphosphate:oxydized-thioredoxin 2'-oxidoreductase, EC 1.17.4.2
   ATP + trdrd → H2O + dATP + trdox  (cytosol)
   Genes: 1590_._617_._peg_._2117

Subsystem: Purine metabolism